m9-EX_glc_e:7.44-controlContext_Model (extrevaro/e-merlin): Cofactor and Prosthetic Group Biosynthesis,  Pyrroloquinoline quinone biosynthesis
Organism: Pseudomonas putida KT2440
6 reactions and 4 genes.
The model file names no subsystems; reactions are grouped by the subsystem or pathway that their identifiers have in BiGG, VMH, KEGG or MetaCyc, so a group may be only a fragment of its pathway.

- Peptide pqqA from Pseudomonas putida MWTKPAYTDLRIGFEVTMYFANR → 2 H+ + Peptide pqqA from pseudomonas cycled in the cytosol. Peptide pqqA ligase  glutamate tyrosine ligase, encoded by PP_0376 and PP_0380.
- 4 H2O + Peptide pqqA from pseudomonas cycled → 2 amino 4 5 2 amino 2 carboxylatoethyl 2 hydroxyphenylpentanedioate + Tripeptide derivated from pqq biosynthesis in the cytosol. PqqF endopeptidase, encoded by PP_0381.
- 2 amino 4 5 2 amino 2 carboxylatoethyl 2 hydroxyphenylpentanedioate ⇌ 2 amino 4 3 2 amino 2 carboxylatoethyl 6 oxocyclohexa 1 4 dien 1 ylpentanedioate in the cytosol. Pyrroloquinolone quinone biosynthesis  3pqq, no gene assigned.
- 2 amino 4 3 2 amino 2 carboxylatoethyl 6 oxocyclohexa 1 4 dien 1 ylpentanedioate ⇌ 6 2 amino 2 carboxylatoethyl 1 2 3 4 tetrahydroquinoline 2 4 dicarboxylate + H2O in the cytosol. Pyrroloquinoline quinone biosynthesis  2pqq, no gene assigned.
- 6 2 amino 2 carboxylatoethyl 1 2 3 4 tetrahydroquinoline 2 4 dicarboxylate + O2 ⇌ 6 2 amino 2 carboxylatoethyl 7 hydroxy 8 oxo 1 2 3 4 7 8 hexahydroquinoline 2 4 dicarboxylate in the cytosol. Pyrroloquinoline quinone biosynthesis  1pqq, no gene assigned.
- 6 2 amino 2 carboxylatoethyl 7 hydroxy 8 oxo 1 2 3 4 7 8 hexahydroquinoline 2 4 dicarboxylate + 3 O2 ⇌ 2 Hydrogen peroxide + 2 H2O + Reduced pyrroloquinoline-quinone in the cytosol. Pyrroloquinoline quinone synthase, encoded by PP_0378.

Genes: PP_0376, PP_0380, PP_0381, PP_0378